cdm-EX_zn2_e1-no_metals_zincContext_Model (extrevaro/e-merlin): Porphyrin and chlorophyll metabolism
Organism: Pseudomonas putida KT2440
3 reactions and 3 genes.
The model file names no subsystems; reactions are grouped by the subsystem or pathway that their identifiers have in BiGG, VMH, KEGG or MetaCyc, so a group may be only a fragment of its pathway.

1. Cob(I)yrinic acid a,c-diamide adenosyltransferase (CYRDAAT), EC 2.5.1.17
   ATP C10H12N5O13P3 + Cob(I)yrinate a,c diamide + H+ -> Adenosyl cobyrinate diamide + Inorganic triphosphate  (cytosol)
   Genes: PP_1672

2. Precorrin-3B C17-methyltransferase (PC17M), EC 2.1.1.131
   S-Adenosyl-L-methionine + Precorrin 3B -> S-Adenosyl-L-homocysteine + 3 H+ + Precorrin 4  (cytosol)
   Genes: PP_4826

3. Precorrin-2 C20-methyltransferase (PC20M), EC 2.1.1.130
   S-Adenosyl-L-methionine + Dihydrosirohydrochlorin -> S-Adenosyl-L-homocysteine + H+ + Precorrin 3 A  (cytosol)
   Genes: PP_4827

Genes: PP_1672, PP_4826, PP_4827